allOutput (diCenzo-GC/S_meliloti_pSymA_swapping): Nitrogen metabolism
Organism: an organism or community that the file does not name
7 reactions and 16 genes.
The model file names no subsystems; reactions are grouped by the subsystem or pathway that their identifiers have in BiGG, VMH, KEGG or MetaCyc, so a group may be only a fragment of its pathway.

reaction | equation | compartment | EC | gene rule | PMID
rxn00102_c0: Carbonic acid hydro-lyase | H+ + H2CO3 <-> H2O + CO2 | cytosol | 4.2.1.1 | Annotated_BL225C.CDS.10219 | -
rxn01806_c0: Nitrous-oxide:(acceptor) oxidoreductase (NO-forming) | NADH + 2 H+ + 2 NO <-> NAD + H2O + Nitrous oxide | cytosol | 1.7.1.14 | Annotated_BL225C.CDS.11704 or Annotated_BL225C.CDS.11703 | -
rxn05064_c0: carbamate hydro-lyase | 2 H+ + Carbamate <-> CO2 + NH3 | cytosol | 3.5.1.110, 4.2.1.104 | unknown gene (can also be spontaneous) | -
rxn05890_c0: Reduced azurin:oxygen oxidoreductase | H2O + NO + Oxidized azurin <-> 2 H+ + Nitrite + Reduced azurin | cytosol | 1.7.2.1 | Annotated_BL225C.CDS.11690 | -
rxn00568_c0: ammonium-hydroxide:NADP+ oxidoreductase | 3 NADH + 5 H+ + Nitrite -> 3 NAD + 2 H2O + NH3 | cytosol | 1.6.6.-, 1.7.1.15, 1.7.1.4 | Annotated_BL225C.CDS.12291 and Annotated_BL225C.CDS.12292 and Annotated_BL225C.CDS.12293 | -
rxn00569_c0: ammonium-hydroxide:NAD(P)+ oxidoreductase | 3 NADPH + 5 H+ + Nitrite -> 3 NADP + 2 H2O + NH3 | cytosol | 1.7.1.4 | Annotated_BL225C.CDS.12292 or Annotated_BL225C.CDS.12293 | -
rxn06874_c0: nitrogenase | 16 H2O + 16 ATP + N2 + 8 Reducedferredoxin -> 6 H+ + 16 Phosphate + 16 ADP + H2 + 2 cpdFixed + 8 Oxidizedferredoxin | cytosol | 1.18.6.1 | Annotated_BL225C.CDS.11540 and Annotated_BL225C.CDS.11541 and Annotated_BL225C.CDS.11542 and Annotated_BL225C.CDS.11538 and Annotated_BL225C.CDS.11537 and Annotated_BL225C.CDS.11670 and Annotated_BL225C.CDS.11669 and Annotated_BL225C.CDS.11533 and Annotated_BL225C.CDS.11575 | -

Genes: Annotated_BL225C.CDS.10219, Annotated_BL225C.CDS.12291, Annotated_BL225C.CDS.12292, Annotated_BL225C.CDS.12293, Annotated_BL225C.CDS.11704, Annotated_BL225C.CDS.11703, Annotated_BL225C.CDS.11690, Annotated_BL225C.CDS.11540, Annotated_BL225C.CDS.11541, Annotated_BL225C.CDS.11542, Annotated_BL225C.CDS.11538, Annotated_BL225C.CDS.11537, Annotated_BL225C.CDS.11670, Annotated_BL225C.CDS.11669, Annotated_BL225C.CDS.11533, Annotated_BL225C.CDS.11575